Organism: Escherichia coli SE15
Category: Metabolic
Propagated by homology from PW000793

## Description
E. coli is able to utilize L-ascorbate (vitamin C) as the sole source of carbon under anaerobic and aerobic conditions. Ascorbic acid in the cytoplasm is processed through a spontaneous reaction with a hydrogen ion and hydrogen peroxide, producing water, dehydroascorbic acid and ascorbic acid. Dehydroascorbic acid reacts with water spontaneously producing an isomer, dehydroascorbate (bicyclic form). The compound then loses a hydrogen ion resulting in a 2,3-Diketo-L-gulonate which is then reduced through a NADH dependent 2,3 diketo-L-gulonate reductase, releasing a NAD and 3-Dehydro-L-gulonate. 3-Dehydro-L-gulonate is phosphorylated through an ATP mediated L-xylulose/3-keto-L-gulonate kinase resulting in an ADP, hydrogen ion and a 3-Keto-L-gulonate 6 phosphate. L-ascorbate can also be imported and converted to L-ascorbate-6-phosphate by the L-ascorbate PTS transporter. L-ascorbate-6-phosphate reacts with a probable L-ascorbate-6-phosphate lactonase ulaG, resulting in a 3-keto-L-gulonate 6-phosphate. The compound 3-keto-L-gulonate 6-phosphate can then be processed aerobically or anaerobically. Aerobic: 3-keto-L-gulonate 6-phosphate is decarboxylated by a 3-keto-L-gulonate-6-phosphate decarboxylase ulaD, releasing carbon dioxide and L-xylulose-5-phosphate, which is then changed into an isomer by L-ribulose-5-phosphate 3-epimerase ulaE, resulting in L-ribulose 5-phosphate. The product also changes into a different isomer through a L-ribulose-5-phosphate 4-epimerase ulaF resulting in Xylulose 5-phosphate, which is finally used as part of the pentose phosphate pathway. Anaerobic: 3-keto-L-gulonate 6-phosphate is decarboxylated by 3-keto-L-gulonate 6-phosphate decarboxylase sgbH, releasing carbon dioxide and L-xylulose-5-phosphate, which is changed into an isomer by predicted L-xylulose 5-phosphate 3-epimerase, resulting in L-ribulose 5-phosphate. The product again changes into a different isomer through a L-ribulose-5-phosphate 4-epimerase resulting in Xylulose 5-phosphate. Xylulose 5-phosphate then continues as part of the pentose phosphate pathway. Expression of the ula regulon is regulated by the L-ascorbate 6-phosphate-binding repressor UlaR and by cAMP-CRP. Under aerobic conditions, metabolism of L-ascorbate is hindered by the special reactivity and toxicity of this compound in the presence of oxygen.

Pathway: Ascorbate Metabolism (PW391071)